Biosynthesis of siderophore group nonribosomal peptides in Enterobacter aerogenes (strain ATCC 13048 / DSM 30053 / JCM 1235 / KCTC 2190 / NBRC 13534 / NCIMB 10102 / NCTC 10006)
Subsystem of Path2Models BMID000000141327, a genome-scale metabolic model of Enterobacter aerogenes (strain ATCC 13048 / DSM 30053 / JCM 1235 / KCTC 2190 / NBRC 13534 / NCIMB 10102 / NCTC 10006). It holds 3 reactions and 10 genes.
The model assigns no subsystems; reactions are grouped by the KEGG pathway of their KEGG reaction, so a group may be only a fragment of its pathway. Arrows are two-way because the pipeline did not curate directions.

1. chorismate hydroxymutase, EC 5.4.4.2, 5.4.99.6
   chorismate(2-) <=> isochorismate(2-)  (intracellular)
   Genes: EAE_13650 or EAE_24345 or MetaCyc_GHNA_2783_MONOMER or MetaCyc_GHNA_4930_MONOMER

2. Isochorismate pyruvate-hydrolase, EC 3.3.2.1
   H2O + isochorismate(2-) <=> 2,3-dihydroxy-2,3-dihydrobenzoate + pyruvate  (intracellular)
   Genes: EAE_13660 or MetaCyc_GHNA_2518_MONOMER or MetaCyc_GHNA_2785_MONOMER or MetaCyc_GHNA_3269_MONOMER

3. 2,3-dihydro-2,3-dihydroxybenzoate:NAD+ oxidoreductase, EC 1.3.1.28
   H(+) + NADH(2-) + 2,3-dihydroxybenzoate <=> 2,3-dihydroxy-2,3-dihydrobenzoate + NAD(+)  (intracellular)
   Genes: EAE_13665 or MetaCyc_GHNA_2786_MONOMER